EMBL GEMs Pseudomonas putida KT2440: NAD Metabolism
Organism: Pseudomonas putida KT2440
5 reactions and 3 genes.
The model file names no subsystems; reactions are grouped by the subsystem or pathway that their identifiers have in BiGG, VMH, KEGG or MetaCyc, so a group may be only a fragment of its pathway.

- ATP + Deamino-NAD+ + L-Glutamine + H2O -> AMP + L-Glutamate + H+ + Nicotinamide adenine dinucleotide + Diphosphate in the cytosol. Nicotinate-mononucleotide adenylyltransferase (EC 6.3.5.1), encoded by NP_745163.1 or NP_746974.1.
- H2O + NMN -> Phosphate + N Ribosylnicotinamide C11H15N2O5 in the cytosol. Nicotinamide ribonucleotide phosphohydrolase (EC 3.1.3.5), encoded by NP_744676.1.
- Phosphate + N Ribosylnicotinamide C11H15N2O5 <-> H+ + Nicotinamide + Alpha-D-Ribose 1-phosphate in the cytosol. Purine nucleoside phosphorylase (EC 2.4.2.1), no gene assigned.
- H+ + Nicotinate + Alpha-D-Ribose 1-phosphate -> Phosphate + Nicotinate D-ribonucleoside in the cytosol. Nucleotide phosphatase (EC 2.4.2.1), no gene assigned.
- ATP + Nicotinate D-ribonucleoside -> ADP + H+ + Nicotinate D-ribonucleotide in the cytosol. Nicotinate D-ribonucleotide synthase (ATP) (EC 2.7.1.173), encoded by NP_744676.1.